AGORA2 Streptococcus pneumoniae MNZ14: genome-scale metabolic model of Streptococcus pneumoniae MNZ14 (version 2.01)
AGORA2 reconstructs the metabolism of human-associated microbes: drafts from KBase/ModelSEED refined with the DEMETER pipeline (Heinken et al. 2023, PMID 36658342).

The model has 1096 reactions, 946 metabolites and 603 genes. Metabolites by compartment: cytosol 801, extracellular space 145.

Subsystems (reactions, genes):
- Exchange/demand reaction: 159, 109
- Transport, extracellular: 140, 105
- Glycerophospholipid metabolism: 124, 15
- Fatty acid synthesis: 92, 3
- Nucleotide interconversion: 53, 25
- Cell wall biosynthesis: 51, 20
- Glycolysis/gluconeogenesis: 29, 27
- Folate metabolism: 23, 17
- Valine, leucine, and isoleucine metabolism: 22, 12
- Pyrimidine synthesis: 22, 16
- Ubiquinone and other terpenoid-quinone biosynthesis: 21, 1
- Methionine and cysteine metabolism: 20, 21
- Starch and sucrose metabolism: 20, 8
- Peptide metabolism: 18, 2
- Pentose phosphate pathway: 16, 15
- Pyruvate metabolism: 14, 18
- Aminosugar metabolism: 14, 14
- Arginine and proline metabolism: 13, 8
- Vitamin B12 metabolism: 11, 1
- Purine synthesis: 11, 10
- Vitamin B2 metabolism: 11, 9
- Glycine, serine, alanine, and threonine metabolism: 11, 9
- Phenylalanine metabolism: 11, 13
- NAD metabolism: 11, 9
- Galactose metabolism: 10, 11
- CoA synthesis: 9, 8
- Terpenoid backbone biosynthesis: 9, 1
- Thiamine metabolism: 9, 12
- Lysine metabolism: 8, 7
- Tryptophan metabolism: 8, 11
- Plant polysaccharide degradation: 8, 1
- Purine catabolism: 7, 6
- Alanine and aspartate metabolism: 7, 8
- Heme synthesis: 7, 2
- Pyrimidine catabolism: 7, 6
- Glutamate metabolism: 6, 5
- Pentose and glucuronate interconversions: 5, 3
- Glutathione metabolism: 5, 3
- Drug metabolism: 5, 3
- Squalene and cholesterol synthesis: 5, 5
- Fructose and mannose metabolism: 5, 5
- Vitamin B6 metabolism: 4, 5
- Nucleotide salvage pathway: 4, 4
- Reactions with no subsystem: 4, 5
- Urea cycle: 4, 1
- Biotin metabolism: 3, 4
- Tetrahydrobiopterin metabolism: 3, 2
- Cholesterol metabolism: 3, 2
- Hyaluronan metabolism: 3, 0
- Inositol phosphate metabolism: 3, 1
- Propanoate metabolism: 3, 4
- Tyrosine metabolism: 3, 5
- Butanoate metabolism: 2, 5
- Fatty acid oxidation: 2, 3
- Citric acid cycle: 2, 0
- tRNA Charging: 2, 1
- ROS detoxification: 2, 2
- Benzoate degradation: 1, 1
- Ascorbate and aldarate metabolism: 1, 1
- Lipopolysaccharide biosynthesis: 1, 1
- Miscellaneous: 1, 1
- Biosynthesis of siderophore group nonribosomal peptides: 1, 1
- Glyoxylate and dicarboxylate metabolism: 1, 1
- Oxidative phosphorylation: 1, 1
- Lipoate metabolism: 1, 1
- Others: 1, 2
- Sulfur metabolism: 1, 2
- Methane metabolism: 1, 0
- Unassigned: 1, 3